Butanoate metabolism in an organism that the file does not name
Subsystem of ecModel_batch_improved (Yeast-Species-GEMs, ec_yHMPu5000034710_Kluyveromyces_dobzhanskii_GEM), a genome-scale metabolic model of an organism that the file does not name. It holds 19 reactions and 9 genes.

reaction | equation | compartment | EC | gene rule | PMID
arm_r_0016: 2-aceto-2-hydroxybutanoate synthase (arm) | 2-oxobutanoate + H+ + pyruvate → pmet_r_0016 | mitochondrion | - | (A0A0A8LCQ0_9SACH and A0A0A8LA23_9SACH) or A0A0A8LA23_9SACH | -
r_0016No1: 2-aceto-2-hydroxybutanoate synthase (No1) | pmet_r_0016 [mitochondrion] + 1.7253e-05 prot_A0A0A8LA23 [cytoplasm] + 1.7253e-05 prot_A0A0A8LCQ0 [cytoplasm] → (S)-2-acetyl-2-hydroxybutanoate [mitochondrion] + CO2 [mitochondrion] | several | - | A0A0A8LCQ0_9SACH and A0A0A8LA23_9SACH | -
r_0016No2: 2-aceto-2-hydroxybutanoate synthase (No2) | pmet_r_0016 [mitochondrion] + 1.7253e-05 prot_A0A0A8LA23 [cytoplasm] → (S)-2-acetyl-2-hydroxybutanoate [mitochondrion] + CO2 [mitochondrion] | several | - | A0A0A8LA23_9SACH | -
arm_r_0097: acetolactate synthase (arm) | H+ + 2 pyruvate → pmet_r_0097 | mitochondrion | - | (A0A0A8LCQ0_9SACH and A0A0A8LA23_9SACH) or A0A0A8LA23_9SACH | -
r_0097No1: acetolactate synthase (No1) | 3.4507e-05 prot_A0A0A8LA23 [cytoplasm] + 3.4507e-05 prot_A0A0A8LCQ0 [cytoplasm] + pmet_r_0097 [mitochondrion] → 2-acetyllactic acid [mitochondrion] + CO2 [mitochondrion] | several | - | A0A0A8LCQ0_9SACH and A0A0A8LA23_9SACH | -
r_0097No2: acetolactate synthase (No2) | 3.4507e-05 prot_A0A0A8LA23 [cytoplasm] + pmet_r_0097 [mitochondrion] → 2-acetyllactic acid [mitochondrion] + CO2 [mitochondrion] | several | - | A0A0A8LA23_9SACH | -
r_0003: (R,R)-butanediol dehydrogenase | (R,R)-2,3-butanediol + NAD → (R)-acetoin + H+ + NADH | cytoplasm | 1.1.1.4 | A0A0A8LAQ5_9SACH | -
r_0003_REV: (R,R)-butanediol dehydrogenase (reversible) | (R)-acetoin + H+ + NADH → (R,R)-2,3-butanediol + NAD | cytoplasm | 1.1.1.4 | A0A0A8LAQ5_9SACH | -
r_0068: 4-aminobutyrate transaminase | 2-oxoglutarate + gamma-aminobutyrate → L-glutamate + succinic semialdehyde | cytoplasm | 2.6.1.19 | A0A0A8LDA0_9SACH | -
r_0469No1: glutamate decarboxylase (No1) | H+ + L-glutamate + 3.6075e-05 prot_A0A0A8L005 → CO2 + gamma-aminobutyrate | cytoplasm | - | A0A0A8L005_9SACH | -
arm_r_1023: succinate-semialdehyde dehydrogenase (NADP) (arm) | H2O + NADP(+) + succinic semialdehyde → pmet_r_1023 | cytoplasm | - | A0A0A8LCI6_9SACH or A0A0A8L9S3_9SACH | -
r_1023No1: succinate-semialdehyde dehydrogenase (NADP) (No1) | pmet_r_1023 + 1.5783e-06 prot_A0A0A8LCI6 → 2 H+ + NADPH + succinate | cytoplasm | - | A0A0A8LCI6_9SACH | -
r_1023No2: succinate-semialdehyde dehydrogenase (NADP) (No2) | pmet_r_1023 + 1.5783e-06 prot_A0A0A8L9S3 → 2 H+ + NADPH + succinate | cytoplasm | - | A0A0A8L9S3_9SACH | -
r_0103: acetyl-CoA C-acetyltransferase | 2 acetyl-CoA → acetoacetyl-CoA + CoA | cytoplasm | 2.3.1.9 | A0A0A8L6J9_9SACH | -
r_0103_REV: acetyl-CoA C-acetyltransferase (reversible) | acetoacetyl-CoA + CoA → 2 acetyl-CoA | cytoplasm | 2.3.1.9 | A0A0A8L6J9_9SACH | -
r_0559No1: hydroxymethylglutaryl CoA synthase (No1) | acetoacetyl-CoA + acetyl-CoA + H2O + 0.0041646 prot_A0A0A8L4H2 → 3-hydroxy-3-methylglutaryl-CoA + CoA + H+ | cytoplasm | - | A0A0A8L4H2_9SACH | -
r_0104: acetyl-CoA C-acetyltransferase | 2 acetyl-CoA → acetoacetyl-CoA + CoA | mitochondrion | 2.3.1.9 | A0A0A8L6J9_9SACH | -
r_0104_REV: acetyl-CoA C-acetyltransferase (reversible) | acetoacetyl-CoA + CoA → 2 acetyl-CoA | mitochondrion | 2.3.1.9 | A0A0A8L6J9_9SACH | -
r_0560No1: hydroxymethylglutaryl CoA synthase (No1) | acetoacetyl-CoA [mitochondrion] + acetyl-CoA [mitochondrion] + H2O [mitochondrion] + 0.0041646 prot_A0A0A8L4H2 [cytoplasm] → 3-hydroxy-3-methylglutaryl-CoA [mitochondrion] + CoA [mitochondrion] + H+ [mitochondrion] | several | - | A0A0A8L4H2_9SACH | -